One subsystem of 57040.0 (lanl/friendlyNets), a genome-scale metabolic model of Malonomonas rubra: 6 reactions and 2 genes.
The model file names no subsystems; reactions are grouped by the subsystem or pathway that their identifiers have in BiGG, VMH, KEGG or MetaCyc, so a group may be only a fragment of its pathway.

reaction | equation | compartment | EC | gene rule | PMID
(S)-Hydroxydecanoyl-CoA hydro-lyase | (S)-Hydroxydecanoyl-CoA ⇌ (2E)-Decenoyl-CoA + H2O | cytosol | 4.2.1.17, 4.2.1.74 | SHI48327.1 or SHI94536.1 | -
(S)-3-Hydroxydodecanoyl-CoA hydro-lyase | (S)-3-Hydroxydodecanoyl-CoA ⇌ H2O + (2E)-Dodecenoyl-CoA | cytosol | 4.2.1.17, 4.2.1.74 | SHI48327.1 or SHI94536.1 | -
(S)-3-Hydroxyhexadecanoyl-CoA hydro-lyase | (S)-3-Hydroxyhexadecanoyl-CoA ⇌ (2E)-Hexadecenoyl-CoA + H2O | cytosol | 4.2.1.17, 4.2.1.74 | SHI48327.1 or SHI94536.1 | -
(S)-Hydroxyoctanoyl-CoA hydro-lyase | (S)-Hydroxyoctanoyl-CoA ⇌ H2O + (2E)-Octenoyl-CoA | cytosol | 4.2.1.17, 4.2.1.74 | SHI48327.1 or SHI94536.1 | -
(S)-3-Hydroxytetradecanoyl-CoA hydro-lyase | (S)-3-Hydroxytetradecanoyl-CoA ⇌ H2O + (2E)-Tetradecenoyl-CoA | cytosol | 4.2.1.17, 4.2.1.74 | SHI48327.1 or SHI94536.1 | -
(S)-Hydroxyhexanoyl-CoA hydro-lyase | (S)-Hydroxyhexanoyl-CoA ⇌ H2O + (2E)-Hexenoyl-CoA | cytosol | 4.2.1.-, 4.2.1.17, 4.2.1.74 | SHI48327.1 or SHI94536.1 | -

Genes: SHI48327.1, SHI94536.1

Subsystem: Fatty acid elongation